# De Novo Triacylglycerol Biosynthesis TG(22:0/18:0/i-13:0) (SMP0109868, PW110911)

Organism: Bos taurus
Category: Metabolic

## Summary
A triglyceride (TG, triacylglycerol, TAG, or triacylglyceride) is an ester derived from glycerol and three fatty acids. Triglycerides are the main constituents of body fat in humans and other animals, as well as vegetable fat. They are also present in the blood to enable the bidirectional transference of adipose fat and blood glucose from the liver, and are a major component of human skin oils (Wikipedia). De novo biosynthesis of triglycerides is also known as the phosphatidic acid pathway, and it is mainly associated with the liver and adipose tissue. All membrane-localized enzymes are coloured dark green in the image. First, dihydroxyacetone phosphate (or glycerone phosphate) from glycolysis is used by the cytosolic enzyme glycerol-3-phosphate dehydrogenase [NAD(+)] to synthesize sn-glycerol 3-phosphate. Second, the mitochondrial outer membrane enzyme glycerol-3-phosphate acyltransferase esterifies an acyl-group to the sn-1 position of sn-glycerol 3-phosphate to form 1-acyl-sn-glycerol 3-phosphate (lysophosphatidic acid or LPA). The next three steps are localized to the endoplasmic reticulum membrane. The enzyme 1-acyl-sn-glycerol-3-phosphate acyltransferase converts LPA into phosphatidic acid (1,2-diacyl-sn-glycerol 3-phosphate) by esterifying an acyl-group to the sn-2 position of the glycerol backbone. Next, magnesium-dependent phosphatidate phosphatase catalyzes the conversion of phosphatidic acid into diacylglycerol. Last, the enzyme diacylglycerol O-acyltransferase synthesizes triacylglycerol from diacylglycerol and a fatty acyl-CoA.

## Proteins
Glycerol-3-phosphate dehydrogenase [NAD(+)], cytoplasmic (GPD1, Q5EA88); Dihydroxyacetone phosphate acyltransferase (GNPAT, A4IF87); Lipin 1 (LPIN1, E1BPE8); Diacylglycerol O-acyltransferase 1 (DGAT1, Q8MK44); 1-acyl-sn-glycerol-3-phosphate acyltransferase alpha (AGPAT1, Q95JH2)

## Metabolites
Coenzyme A; DG(22:0/18:0/0:0); Dihydroxyacetone phosphate; Docosanoyl-CoA; Glycerol 3-phosphate; Hydrogen Ion; Isotridecanoyl-CoA; LPA(22:0/0:0); NAD; NADH; PA(22:0/18:0); Phosphate; Stearoyl-CoA; TG(22:0/18:0/i-13:0); Water

## Steps
1. NADH + Dihydroxyacetone phosphate + Hydrogen Ion => NAD + Glycerol 3-phosphate; enzyme: Glycerol-3-phosphate dehydrogenase [NAD(+)], cytoplasmic (GPD1)
2. Docosanoyl-CoA + Glycerol 3-phosphate => Coenzyme A + LPA(22:0/0:0); enzyme: Dihydroxyacetone phosphate acyltransferase (GNPAT)
3. Transport: LPA(22:0/0:0) [Mitochondrial Outer Membrane] => LPA(22:0/0:0) [Endoplasmic Reticulum Membrane]
4. Stearoyl-CoA + LPA(22:0/0:0) => Coenzyme A + PA(22:0/18:0); enzyme: 1-acyl-sn-glycerol-3-phosphate acyltransferase alpha (AGPAT1)
5. Water + PA(22:0/18:0) => DG(22:0/18:0/0:0) + Phosphate; enzyme: Lipin 1 (LPIN1)
6. Isotridecanoyl-CoA + DG(22:0/18:0/0:0) => Coenzyme A + TG(22:0/18:0/i-13:0); enzyme: Diacylglycerol O-acyltransferase 1 (DGAT1)

## Linked pathways
Glycolysis via Dihydroxyacetone phosphate